F_prausnitzii_A2165 (cumbof/muODE): UDP-N-acetyl-D-glucosamine biosynthesis I
Organism: an organism or community that the file does not name
7 reactions and 4 genes.

1. D-glucose-6-phosphate aldose-ketose-isomerase, EC 5.3.1.9
   D-glucose-6-phosphate <=> D-fructose-6-phosphate  (cytosol)
   Genes: CP022479_1_2426 or CP022479_1_963
   KEGG R00771; MetaNetX MNXR106678

2. L-glutamine:D-fructose-6-phosphate isomerase (deaminating), EC 2.6.1.16
   L-Glutamine + D-fructose-6-phosphate <=> L-Glutamate + D-Glucosamine phosphate  (cytosol)
   Genes: CP022479_1_743
   KEGG R00768; MetaNetX MNXR106675

3. L-glutamine:D-fructose-6-phosphate isomerase (deaminating), EC 2.6.1.16
   L-Glutamine + 6-O-phosphonato-beta-D-fructofuranose <=> L-Glutamate + D-Glucosamine phosphate  (cytosol)
   Genes: CP022479_1_743

4. D-Glucosamine 1-phosphate 1,6-phosphomutase, EC 5.4.2.10
   D-Glucosamine1-phosphate <=> D-Glucosamine phosphate  (cytosol)
   Genes: CP022479_1_1405
   KEGG R02060; MetaNetX MNXR102526

5. beta-D-Glucose 6-phosphate ketol-isomerase, EC 5.3.1.9
   beta-D-Glucose 6-phosphate <=> D-fructose-6-phosphate  (cytosol)
   Genes: CP022479_1_2426 or CP022479_1_963

6. alpha-D-Glucose 6-phosphate ketol-isomerase, EC 5.3.1.9
   D-glucose-6-phosphate <=> beta-D-Glucose 6-phosphate  (cytosol)
   Genes: CP022479_1_2426 or CP022479_1_963

7. alpha-D-Glucose 6-phosphate ketol-isomerase, EC 5.3.1.9
   6-O-phosphonato-alpha-D-glucopyranose <=> 6-O-phosphonato-beta-D-fructofuranose  (cytosol)
   Genes: CP022479_1_2426 or CP022479_1_963

Genes: CP022479_1_743, CP022479_1_2426, CP022479_1_963, CP022479_1_1405